Pantothenate and CoA biosynthesis in an organism or community that the file does not name
Subsystem of SRR9222392.asm1 (Gibbons-Lab/2021_microbiome_course_data), a genome-scale metabolic model of an organism or community that the file does not name. It holds 3 reactions and 1 gene.
The model file names no subsystems; reactions are grouped by the subsystem or pathway that their identifiers have in BiGG, VMH, KEGG or MetaCyc, so a group may be only a fragment of its pathway.

reaction | equation | compartment | EC | gene rule | PMID
2-dehydropantoate formaldehyde-lyase (3-methyl-2-oxobutanoate-forming) | 2-Dehydropantoate <=> 3-Methyl-2-oxobutanoate + Formaldehyde | cytosol | 2.1.2.11, 4.1.2.12 | - | -
ACPPD | H2O + Holo[acp] => Apo[acp] + 2 H+ + Pantetheine 4'-phosphate | cytosol | - | k79_298_87 | -
HACPS | Apo[acp] + CoA => Holo[acp] + Adenosine 3',5'-bisphosphate | cytosol | - | - | -